ecoli (jotech/gapseq): TCA cycle V (2-oxoglutarate synthase)
Organism: an organism or community that the file does not name
28 reactions and 21 genes.

1. (S)-malate:NAD+ oxidoreductase, EC 1.1.1.37
   NAD + L-Malate ⇌ H+ + NADH + Oxaloacetate  (cytosol)
   Genes: NP_417703.1

2. acetyl-CoA:oxaloacetate C-acetyltransferase (thioester-hydrolysing), EC 2.3.3.3, 2.3.3.16, 2.3.3.1
   H2O + Acetyl-CoA + Oxaloacetate → H+ + CoA + Citrate  (cytosol)
   Genes: NP_414867.1 or NP_415248.1

3. citrate hydroxymutase, EC 4.2.1.3
   Citrate ⇌ Isocitrate  (cytosol)
   Genes: NP_414660.1 or NP_414868.1 or NP_415292.2 or NP_415792.1

4. Isocitrate:NADP+ oxidoreductase (decarboxylating), EC 1.1.1.42
   NADP + Isocitrate → CO2 + NADPH + 2-Oxoglutarate  (cytosol)
   Genes: NP_415654.1

5. 2-oxoglutarate synthase, EC 1.2.7.3
   H+ + CO2 + Succinyl-CoA + 2 Reducedferredoxin ⇌ 2-Oxoglutarate + CoA + 2 Oxidizedferredoxin  (cytosol)

6. Isocitrate:NADP+ oxidoreductase (decarboxylating), EC 1.1.1.42
   NADP + Isocitrate ⇌ H+ + NADPH + Oxalosuccinate  (cytosol)
   Genes: NP_415654.1

7. oxalosuccinate carboxy-lyase (2-oxoglutarate-forming), EC 1.1.1.42
   H+ + Oxalosuccinate → CO2 + 2-Oxoglutarate  (cytosol)
   Genes: NP_415654.1

8. Isocitrate:NADP+ oxidoreductase, EC 1.1.1.42
   NADP + D-threo-Isocitric acid ⇌ H+ + NADPH + Oxalosuccinate  (cytosol)
   Genes: NP_415654.1

9. Isocitrate:NADP+ oxidoreductase, EC 1.1.1.42
   NADP + D-erythro-Isocitric acid ⇌ H+ + NADPH + Oxalosuccinate  (cytosol)
   Genes: NP_415654.1

10. isocitrate hydro-lyase (cis-aconitate-forming), EC 4.2.1.3
   Isocitrate ⇌ H2O + cis-Aconitate  (cytosol)
   Genes: NP_414660.1 or NP_414868.1 or NP_415292.2 or NP_415792.1

11. citrate hydro-lyase (cis-aconitate-forming), EC 4.2.1.3
   Citrate ⇌ H2O + cis-Aconitate  (cytosol)
   Genes: NP_414660.1 or NP_414868.1 or NP_415292.2 or NP_415792.1

12. isocitrate hydro-lyase (cis-aconitate-forming), EC 4.2.1.3
   D-threo-Isocitric acid ⇌ H2O + cis-Aconitate  (cytosol)
   Genes: NP_414660.1 or NP_414868.1 or NP_415292.2 or NP_415792.1

13. isocitrate hydro-lyase (cis-aconitate-forming), EC 4.2.1.3
   D-erythro-Isocitric acid ⇌ H2O + cis-Aconitate  (cytosol)
   Genes: NP_414660.1 or NP_414868.1 or NP_415292.2 or NP_415792.1

14. citrate hydroxymutase, EC 4.2.1.3
   Citrate ⇌ D-threo-Isocitric acid  (cytosol)
   Genes: NP_414660.1 or NP_414868.1 or NP_415292.2 or NP_415792.1

15. Isocitrate:NADP+ oxidoreductase (decarboxylating), EC 1.1.1.42
   NADP + D-threo-Isocitric acid → CO2 + NADPH + 2-Oxoglutarate  (cytosol)
   Genes: NP_415654.1

16. citrate hydroxymutase, EC 4.2.1.3
   Citrate ⇌ D-erythro-Isocitric acid  (cytosol)
   Genes: NP_414660.1 or NP_414868.1 or NP_415292.2 or NP_415792.1

17. Isocitrate:NADP+ oxidoreductase (decarboxylating), EC 1.1.1.42
   NADP + D-erythro-Isocitric acid → CO2 + NADPH + 2-Oxoglutarate  (cytosol)
   Genes: NP_415654.1

18. (S)-malate hydro-lyase (fumarate-forming), EC 4.2.1.2
   L-Malate ⇌ H2O + Fumarate  (cytosol)
   Genes: NP_416128.1 or NP_416129.1 or NP_417404.1 or NP_418546.1 or NP_418562.4

19. fumarate reductase, EC 1.3.5.1
   Fumarate + Menaquinol 8 → Succinate + Menaquinone 8  (cytosol)
   Genes: (NP_415251.1 or NP_417069.1 or NP_418577.1 or NP_418578.1) and NP_418575.1 and NP_418576.1

20. Succinate:CoA ligase (ADP-forming), EC 6.2.1.5
   ATP + CoA + Succinate ⇌ Phosphate + ADP + Succinyl-CoA  (cytosol)
   Genes: NP_415256.1 and NP_415257.1

21. fumarate reductase complex (i.e. FRD, involved in anaerobic respiration, repressed in aerobic respiration), EC 1.3.5.1
   Succinate + Ubiquinone-8 → Fumarate + Ubiquinol-8  (cytosol)
   Genes: (NP_415251.1 or NP_417069.1 or NP_418577.1 or NP_418578.1) and NP_418575.1 and NP_418576.1

22. fumarate reductase, EC 1.3.5.1
   Fumarate + 2-Demethylmenaquinol 8 → Succinate + 2-Demethylmenaquinone 8  (cytosol)
   Genes: (NP_415251.1 or NP_417069.1 or NP_418577.1 or NP_418578.1) and NP_418575.1 and NP_418576.1

23. Succinic dehydrogenase, EC 1.3.5.1
   Succinate + Ubiquinone-6 → Fumarate + Ubiquinol-6  (cytosol)
   Genes: (NP_415251.1 or NP_417069.1 or NP_418577.1 or NP_418578.1) and NP_418575.1 and NP_418576.1

24. fumarate reductase, EC 1.3.5.1
   Fumarate + Menaquinol6 → Succinate + Menaquinone6  (cytosol)
   Genes: (NP_415251.1 or NP_417069.1 or NP_418577.1 or NP_418578.1) and NP_418575.1 and NP_418576.1

25. succinate dehydrogenase (menaquinol 7:0 proton), EC 1.3.5.1
   Fumarate [cytosol] + mql7 [extracellular space] ⇌ Succinate [cytosol] + Menaquinone 7 [extracellular space]
   Genes: (NP_415251.1 or NP_417069.1 or NP_418577.1 or NP_418578.1) and NP_418575.1 and NP_418576.1

26. succinate dehydrogenase (methylmenaquinol 7: 0proton), EC 1.3.5.1
   Fumarate [cytosol] + methymenaquinol 7 [extracellular space] → Succinate [cytosol] + methylmenaquinone 7 [extracellular space]
   Genes: (NP_415251.1 or NP_417069.1 or NP_418577.1 or NP_418578.1) and NP_418575.1 and NP_418576.1

27. Itaconate:CoA ligase (ADP-forming), EC 6.2.1.5
   H+ + ATP + CoA + Itaconate ⇌ Phosphate + ADP + Itaconyl-CoA  (cytosol)
   Genes: NP_415256.1 and NP_415257.1

28. 3-(3,5-Diiodo-4-hydroxyphenyl)lactate:NAD+ oxidoreductase, EC 1.1.1.37
   NAD + 3-(3,5-Diiodo-4-hydroxyphenyl)lactate ⇌ H+ + NADH + 3,5-Diiodo-4-hydroxyphenylpyruvate  (cytosol)
   Genes: NP_417703.1

Genes: NP_415654.1, NP_417703.1, NP_414867.1, NP_415248.1, NP_415256.1, NP_415257.1, NP_416128.1, NP_416129.1, NP_417404.1, NP_418546.1, NP_418562.4, NP_414660.1, NP_414868.1, NP_415292.2, NP_415792.1, NP_415251.1, NP_417069.1, NP_418577.1, NP_418578.1, NP_418575.1, NP_418576.1